# Sulfur relay system - Listeria monocytogenes J0161
KEGG pathway lmj04122
Organism: Listeria monocytogenes J0161 (Prokaryotes > Bacteria > Bacilli > Listeria)
Genes are placed on KEGG's reference pathway by orthology. The organism may not use every step.
Class: Genetic Information Processing > Folding, sorting and degradation

Interactions and regulation (reference wiring, genes placed by orthology):
Key: -> activation, -| inhibition, => induced expression, =| repressed expression, --- binding, -+- dissociation, ..> indirect effect, -/- lost interaction, ... state change.
LMOG_00676 [moaD] --- LMOG_00672 [moeB]
LMOG_00676 [moaD] -> LMOG_00677 [MOCS2B]
LMOG_00101 [iscS]/LMOG_00185 [iscS]/LMOG_01208 [iscS] -> LMOG_00672 [moeB]

Genes:
LMOG_00101: aminotransferase [K04487; EC 2.8.1.7]
LMOG_00185: carbon-sulfur lyase [K04487; EC 2.8.1.7]
LMOG_01208: carbon-sulfur lyase [K04487; EC 2.8.1.7]
LMOG_00186: tRNA methyl transferase [K00566; EC 2.8.1.13]
LMOG_00677: molybdopterin converting factor subunit 2 [K03635; EC 2.8.1.12]
LMOG_00674: molybdenum cofactor biosynthesis protein
LMOG_00676: molybdopterin converting factor subunit 1 [K03636]
LMOG_00672: molybdopterin biosynthesis protein MoeB [K21029; EC 2.7.7.80]
LMOG_00675: molybdenum cofactor biosynthesis protein
